Naphthalene degradation in Bradyrhizobium yuanmingense CCBAU 25021
Subsystem of AGORA2 Bradyrhizobium yuanmingense CCBAU 25021, a genome-scale metabolic model of Bradyrhizobium yuanmingense CCBAU 25021, version 2.01. It holds 4 reactions and 3 genes.

1. salicylate,NADH:oxygen oxidoreductase, EC 1.14.13.1
   4-Hydroxymethylsalicylate + 2 H+ + NADH + O2 → 4-Hydroxymethylcatechol + CO2 + H2O + NAD+  (cytosol)
   Genes: IC68_RS16820 or IC68_RS31430

2. salicylate,NADH:oxygen oxidoreductase, EC 1.14.13.1
   2 H+ + m-Cresotic acid + NADH + O2 → 4-Methylcatechol + CO2 + H2O + NAD+  (cytosol)
   Genes: IC68_RS16820 or IC68_RS31430

3. Acetyl-CoA:acetoacetyl-CoA transferase, alpha subunit (EC 2.8.3.8), EC 2.8.3.-
   Naphthyl-2-methyl-succinic acid + Succinyl-CoA ⇌ Naphthyl-2-methyl-succinyl-CoA + Succinate  (cytosol)
   Genes: unknown gene and IC68_RS11450

4. salicylate,NADH:oxygen oxidoreductase, EC 1.14.13.1
   3-Methylsalicylate + 2 H+ + NADH + O2 → 3-Methylcatechol + CO2 + H2O + NAD+  (cytosol)
   Genes: IC68_RS31430 or IC68_RS16820

Genes: IC68_RS16820, IC68_RS31430, IC68_RS11450